One subsystem of Lactobacillus farciminis strain CNCM-I-3699-R (Tjmoutinho/Lactobacillus), a genome-scale metabolic model of Companilactobacillus farciminis: 6 reactions and 5 genes.
The model file names no subsystems; reactions are grouped by the subsystem or pathway that their identifiers have in BiGG, VMH, KEGG or MetaCyc, so a group may be only a fragment of its pathway.

- ATP + Thiamin <=> AMP + TPP + H+ in the cytosol. ATP:thiamine diphosphotransferase (EC 2.7.6.2), encoded by 1612_._28_._peg_._1765.
- ATP + H+ + Thiamine phosphate <=> ADP + TPP in the cytosol. ATP:thiamin-phosphate phosphotransferase (EC 2.7.4.16), encoded by 1612_._28_._peg_._1984.
- H2O + Thiamin => H+ + Toxopyrimidine + 4-Methyl-5--2-hydroxyethyl-thiazole in the cytosol. Thiamin hydrolase (EC 3.5.99.2), encoded by 1612_._28_._peg_._808.
- ATP + Toxopyrimidine <=> ADP + H+ + 4-Amino-5-phosphomethyl-2-methylpyrimidine in the cytosol. ATP:4-amino-5-hydroxymethyl-2-methylpyrimidine 5-phosphotransferase (EC 2.7.1.49), encoded by 1612_._28_._peg_._785.
- ATP + H+ + 4-Amino-5-phosphomethyl-2-methylpyrimidine <=> ADP + 4-Amino-2-methyl-5-diphosphomethylpyrimidine in the cytosol. ATP:4-amino-2-methyl-5-phosphomethylpyrimidine phosphotransferase (EC 2.7.4.7), encoded by 1612_._28_._peg_._785.
- Pyruvate + H+ + Glyceraldehyde3-phosphate => CO2 + 1-deoxy-D-xylulose5-phosphate in the cytosol. 1-Deoxy-D-xylulose-5-phosphate pyruvate-lyase (carboxylating) (EC 2.2.1.7), encoded by 1612_._28_._peg_._809.

Genes: 1612_._28_._peg_._785, 1612_._28_._peg_._1765, 1612_._28_._peg_._808, 1612_._28_._peg_._809, 1612_._28_._peg_._1984

Subsystem: Thiamine metabolism